Cell Envelope Biosynthesis in an organism or community that the file does not name
Subsystem of LF_bin_27_pep (JianfengLiu1/Biohydrogen_GEMs_iMeta), a genome-scale metabolic model of an organism or community that the file does not name. It holds 16 reactions and 11 genes.
The model file names no subsystems; reactions are grouped by the subsystem or pathway that their identifiers have in BiGG, VMH, KEGG or MetaCyc, so a group may be only a fragment of its pathway.

1. D-alanine-D-alanine ligase (reversible), EC 6.3.2.4
   2 D-Alanine + ATP ⇌ ADP + D-Alanyl-D-alanine + H+ + Phosphate  (cytosol)
   Genes: LF_bin_27_GM000417 or LF_bin_27_GM002074
   Rhea 11224, 11225; KEGG R01150; MetaNetX MNXR95678

2. UDP-N-acetylmuramoyl-L-alanyl-D-glutamyl-meso-2,6-diaminopimeloyl-D-alanyl-D-alanine synthetase, EC 6.3.2.10
   D-Alanyl-D-alanine + ATP + UDP-N-acetylmuramoyl-L-alanyl-D-gamma-glutamyl-meso-2,6-diaminopimelate → ADP + H+ + Phosphate + UDP-N-acetylmuramoyl-L-alanyl-D-glutamyl-meso-2,6-diaminopimeloyl-D-alanyl-D-alanine  (cytosol)
   MetaNetX MNXR105094

3. Phospho-N-acetylmuramoyl-pentapeptide-transferase (meso-2,6-diaminopimelate), EC 2.7.8.13
   Undecaprenyl phosphate + UDP-N-acetylmuramoyl-L-alanyl-D-glutamyl-meso-2,6-diaminopimeloyl-D-alanyl-D-alanine → Undecaprenyl-diphospho-N-acetylmuramoyl-L-alanyl-D-glutamyl-meso-2,6-diaminopimeloyl-D-alanyl-D-alanine + UMP  (cytosol)
   Genes: LF_bin_27_GM001077
   MetaNetX MNXR102373

4. UDP-N-acetylglucosamine-N-acetylmuramyl-(pentapeptide)pyrophosphoryl-undecaprenol N-acetylglucosamine transferase, EC 2.4.1.227
   UDP-N-acetyl-D-glucosamine + Undecaprenyl-diphospho-N-acetylmuramoyl-L-alanyl-D-glutamyl-meso-2,6-diaminopimeloyl-D-alanyl-D-alanine → H+ + Undecaprenyl-diphospho-N-acetylmuramoyl-(N-acetylglucosamine)-L-ala-D-glu-meso-2,6-diaminopimeloyl-D-ala-D-ala + UDP  (cytosol)
   Rhea 31227, 31228; KEGG R05032, R06174; MetaNetX MNXR139325

5. Fatty-acid-CoA thioesterase (hexanoate)
   H2O + Hexanoyl-CoA (n-C6:0CoA) → CoA + H+ + Hexanoate (n-C6:0)  (cytosol)
   MetaNetX MNXR99139

6. Glucosamine-1-phosphate N-acetyltransferase, EC 2.3.1.157, 2.3.1.4
   Acetyl-CoA + D-Glucosamine 1-phosphate → N-Acetyl-D-glucosamine 1-phosphate + CoA + H+  (cytosol)
   Genes: LF_bin_27_GM000659
   MetaNetX MNXR99841

7. UDP-N-acetylglucosamine diphosphorylase, EC 2.7.7.23
   N-Acetyl-D-glucosamine 1-phosphate + H+ + UTP → Diphosphate + UDP-N-acetyl-D-glucosamine  (cytosol)
   Genes: LF_bin_27_GM000659
   MetaNetX MNXR105033

8. UDP-N-acetylglucosamine 1-carboxyvinyltransferase, EC 2.5.1.7
   Phosphoenolpyruvate + UDP-N-acetyl-D-glucosamine → Phosphate + UDP-N-acetyl-3-O-(1-carboxyvinyl)-D-glucosamine  (cytosol)
   Genes: LF_bin_27_GM001556
   Rhea 18681, 18682; KEGG R00660; MetaNetX MNXR105032

9. Glutamine-fructose-6-phosphate transaminase, EC 2.6.1.16
   D-Fructose 6-phosphate + L-Glutamine → D-Glucosamine 6-phosphate + L-Glutamate  (cytosol)
   MetaNetX MNXR100107

10. Phosphoglucosamine mutase, EC 5.4.2.10
   D-Glucosamine 1-phosphate ⇌ D-Glucosamine 6-phosphate  (cytosol)
   Genes: LF_bin_27_GM000777
   Rhea 23424, 23425; KEGG R02060; MetaNetX MNXR102526

11. Glutamate racemase, EC 5.1.1.3
   D-Glutamate ⇌ L-Glutamate  (cytosol)
   Genes: LF_bin_27_GM002036 or LF_bin_27_GM002052
   Rhea 12813, 12814; KEGG R00260; MetaNetX MNXR100288

12. UDP-N-acetylmuramoyl-L-alanine synthetase, EC 6.3.2.8
   L-Alanine + ATP + UDP-N-acetylmuramate → ADP + H+ + Phosphate + UDP-N-acetylmuramoyl-L-alanine  (cytosol)
   Genes: LF_bin_27_GM000642
   Rhea 23372, 23373; KEGG R03193; MetaNetX MNXR141024

13. UDP-N-acetylmuramoyl-L-alanyl-D-glutamate synthetase, EC 6.3.2.9
   ATP + D-Glutamate + UDP-N-acetylmuramoyl-L-alanine → ADP + H+ + Phosphate + UDP-N-acetylmuramoyl-L-alanyl-D-glutamate  (cytosol)
   Genes: LF_bin_27_GM001076
   Rhea 16429, 16430; KEGG R02783; MetaNetX MNXR105038

14. UDP-N-acetylmuramoyl-L-alanyl-D-glutamyl-meso-2,6-diaminopimelate synthetase, EC 6.3.2.13
   Meso-2,6-Diaminoheptanedioate + ATP + UDP-N-acetylmuramoyl-L-alanyl-D-glutamate → ADP + H+ + Phosphate + UDP-N-acetylmuramoyl-L-alanyl-D-gamma-glutamyl-meso-2,6-diaminopimelate  (cytosol)
   MetaNetX MNXR105013

15. Undecaprenyl-diphosphatase
   H2O + Undecaprenyl diphosphate → H+ + Phosphate + Undecaprenyl phosphate  (cytosol)
   Genes: LF_bin_27_GM000942
   Rhea 17069, 17070; MetaNetX MNXR105042

16. Undecaprenyl-diphosphatase (periplasm)
   H2O + Undecaprenyl diphosphate → H+ + Phosphate + Undecaprenyl phosphate  (extracellular space)
   Genes: LF_bin_27_GM000942
   Rhea 17069, 17070; MetaNetX MNXR105042